Heme synthesis in Aeromonas hydrophila 14
Subsystem of AGORA2 Aeromonas hydrophila 14, a genome-scale metabolic model of Aeromonas hydrophila 14, version 2.01. It holds 9 reactions and 10 genes.

1. Ferrochelatase, Cytosol
   Fe2+ + Protoporphyrin → 2 H+ + Protoheme  (cytosol)
   Genes: IC34_RS11980

2. Heme O synthase, EC 2.5.1.-
   Farnesyl diphosphate + H2O + Protoheme → Heme O + Diphosphate  (cytosol)
   Genes: IC34_RS07570

3. glutamate-1-semialdehyde aminotransferase, EC 5.4.3.8
   L-Glutamate 1-semialdehyde ⇌ 5-Amino-4-oxopentanoate  (cytosol)
   Genes: IC34_RS10775

4. Porphobilinogen Synthase, EC 4.2.1.24
   2 5-Amino-4-oxopentanoate → 2 H2O + H+ + Porphobilinogen  (cytosol)
   Genes: IC34_RS10005

5. Hydroxymethylbilane Synthase, EC 2.5.1.61, 4.3.1.8
   H2O + 4 Porphobilinogen → Hydroxymethylbilane + 4 Ammonium  (cytosol)
   Genes: IC34_RS18630

6. Uroporphyrinogen-Iii Synthase, EC 4.2.1.75
   Hydroxymethylbilane → H2O + Uroporphyrinogen III  (cytosol)
   Genes: IC34_RS18625 or (IC34_RS12760 or WP_017764501.1)

7. Uroporphyrinogen Decarboxylase (Uroporphyrinogen Iii), EC 4.1.1.37
   4 H+ + Uroporphyrinogen III → 4 CO2 + Coproporphyrinogen III  (cytosol)
   Genes: IC34_RS20925

8. Coproporphyrinogen Oxidase (O2 Required), EC 1.3.3.3
   Coproporphyrinogen III + 2 H+ + O2 → 2 CO2 + 2 H2O + Protoporphyrinogen IX  (cytosol)
   Genes: IC34_RS11140

9. uroporphyrinogen decarboxylase (uroporphyrinogen I), EC 4.1.1.37
   UroporphyrinogenI + 4 H+ → 4 CO2 + Coproporphyrinogen I  (cytosol)
   Genes: IC34_RS20925

Genes: IC34_RS11140, IC34_RS11980, IC34_RS10775, IC34_RS07570, IC34_RS18630, IC34_RS10005, IC34_RS18625, IC34_RS12760, WP_017764501.1, IC34_RS20925